model (SysBioChalmers/EnzymeConstrained_humanModels): Arachidonic acid metabolism
Organism: Homo sapiens
112 reactions and 103 genes.

reaction | equation | compartment | EC | gene rule | PMID
HMR_0931 | arachidonate + H+ + NADPH + O2 => 7-HETE + H2O + NADP+ | cytosol | 1.14.14.1 | CYP3A43 or CYP2D6 or CYP3A5 or CYP2C18 or CYP2E1 or CYP2J2 or CYP19A1 or CYP1B1 or CYP2C9 or CYP2C8 or CYP1A1 or CYP1A2 or CYP4B1 or CYP2U1 or CYP3A4 or CYP3A7 or CYP2S1 or CYP4F11 or CYP4Z1 or CYP4F12 or CYP4X1 or CYP4F8 or CYP2B6 or CYP2F1 or CYP2A13 or CYP2A7 or CYP2A6 | -
HMR_0932 | arachidonate + H+ + NADPH + O2 => 8-HETE + H2O + NADP+ | cytosol | 1.14.14.1 | CYP3A43 or CYP2D6 or CYP3A5 or CYP2C18 or CYP2E1 or CYP2J2 or CYP19A1 or CYP1B1 or CYP2C9 or CYP2C8 or CYP1A1 or CYP1A2 or CYP4B1 or CYP2U1 or CYP3A4 or CYP3A7 or CYP2S1 or CYP4F11 or CYP4Z1 or CYP4F12 or CYP4X1 or CYP4F8 or CYP2B6 or CYP2F1 or CYP2A13 or CYP2A7 or CYP2A6 | -
HMR_0933 | arachidonate + H+ + NADPH + O2 => 9-HETE + H2O + NADP+ | cytosol | 1.14.14.1 | CYP3A43 or CYP2D6 or CYP3A5 or CYP2C18 or CYP2E1 or CYP2J2 or CYP19A1 or CYP1B1 or CYP2C9 or CYP2C8 or CYP1A1 or CYP1A2 or CYP4B1 or CYP2U1 or CYP3A4 or CYP3A7 or CYP2S1 or CYP4F11 or CYP4Z1 or CYP4F12 or CYP4X1 or CYP4F8 or CYP2B6 or CYP2F1 or CYP2A13 or CYP2A7 or CYP2A6 | -
HMR_0934 | arachidonate + H+ + NADPH + O2 => 10-HETE + H2O + NADP+ | cytosol | 1.14.14.1 | CYP3A43 or CYP2D6 or CYP3A5 or CYP2C18 or CYP2E1 or CYP2J2 or CYP19A1 or CYP1B1 or CYP2C9 or CYP2C8 or CYP1A1 or CYP1A2 or CYP4B1 or CYP2U1 or CYP3A4 or CYP3A7 or CYP2S1 or CYP4F11 or CYP4Z1 or CYP4F12 or CYP4X1 or CYP4F8 or CYP2B6 or CYP2F1 or CYP2A13 or CYP2A7 or CYP2A6 | -
HMR_0935 | arachidonate + H+ + NADPH + O2 => 11-HETE + H2O + NADP+ | cytosol | 1.14.14.1 | CYP3A43 or CYP2D6 or CYP3A5 or CYP2C18 or CYP2E1 or CYP2J2 or CYP19A1 or CYP1B1 or CYP2C9 or CYP2C8 or CYP1A1 or CYP1A2 or CYP4B1 or CYP2U1 or CYP3A4 or CYP3A7 or CYP2S1 or CYP4F11 or CYP4Z1 or CYP4F12 or CYP4X1 or CYP4F8 or CYP2B6 or CYP2F1 or CYP2A13 or CYP2A7 or CYP2A6 | -
HMR_0936 | arachidonate + H+ + NADPH + O2 => 13-HETE + H2O + NADP+ | cytosol | 1.14.14.1 | CYP3A43 or CYP2D6 or CYP3A5 or CYP2C18 or CYP2E1 or CYP2J2 or CYP19A1 or CYP1B1 or CYP2C9 or CYP2C8 or CYP1A1 or CYP1A2 or CYP4B1 or CYP2U1 or CYP3A4 or CYP3A7 or CYP2S1 or CYP4F11 or CYP4Z1 or CYP4F12 or CYP4X1 or CYP4F8 or CYP2B6 or CYP2F1 or CYP2A13 or CYP2A7 or CYP2A6 | -
HMR_0937 | arachidonate + H+ + NADPH + O2 => 16(R)-HETE + H2O + NADP+ | cytosol | 1.14.14.1 | CYP3A43 or CYP2D6 or CYP3A5 or CYP2C18 or CYP2E1 or CYP2J2 or CYP19A1 or CYP1B1 or CYP2C9 or CYP2C8 or CYP1A1 or CYP1A2 or CYP4B1 or CYP2U1 or CYP3A4 or CYP3A7 or CYP2S1 or CYP4F11 or CYP4Z1 or CYP4F12 or CYP4X1 or CYP4F8 or CYP2B6 or CYP2F1 or CYP2A13 or CYP2A7 or CYP2A6 | -
HMR_0938 | arachidonate + H+ + NADPH + O2 => 17-HETE + H2O + NADP+ | cytosol | 1.14.14.1 | CYP3A43 or CYP2D6 or CYP3A5 or CYP2C18 or CYP2E1 or CYP2J2 or CYP19A1 or CYP1B1 or CYP2C9 or CYP2C8 or CYP1A1 or CYP1A2 or CYP4B1 or CYP2U1 or CYP3A4 or CYP3A7 or CYP2S1 or CYP4F11 or CYP4Z1 or CYP4F12 or CYP4X1 or CYP4F8 or CYP2B6 or CYP2F1 or CYP2A13 or CYP2A7 or CYP2A6 | -
HMR_0939 | arachidonate + H+ + NADPH + O2 => 18-HETE + H2O + NADP+ | cytosol | 1.14.14.1 | CYP3A43 or CYP2D6 or CYP3A5 or CYP2C18 or CYP2E1 or CYP2J2 or CYP19A1 or CYP1B1 or CYP2C9 or CYP2C8 or CYP1A1 or CYP1A2 or CYP4B1 or CYP2U1 or CYP3A4 or CYP3A7 or CYP2S1 or CYP4F11 or CYP4Z1 or CYP4F12 or CYP4X1 or CYP4F8 or CYP2B6 or CYP2F1 or CYP2A13 or CYP2A7 or CYP2A6 | -
HMR_0940 | arachidonate + H+ + NADPH + O2 => 19(S)-HETE + H2O + NADP+ | cytosol | 1.14.14.1 | CYP3A43 or CYP2D6 or CYP3A5 or CYP2C18 or CYP2E1 or CYP2J2 or CYP19A1 or CYP1B1 or CYP2C9 or CYP2C8 or CYP1A1 or CYP1A2 or CYP4B1 or CYP2U1 or CYP3A4 or CYP3A7 or CYP2S1 or CYP4F11 or CYP4Z1 or CYP4F12 or CYP4X1 or CYP4F8 or CYP2B6 or CYP2F1 or CYP2A13 or CYP2A7 or CYP2A6 | -
HMR_0942: Unspecific Monooxygenase | arachidonate + H+ + NADPH + O2 => 5,6-EET + H2O + NADP+ | cytosol | 1.14.14.1 | CYP3A43 or CYP2D6 or CYP3A5 or CYP2C18 or CYP2E1 or CYP2J2 or CYP19A1 or CYP1B1 or CYP2C9 or CYP2C8 or CYP1A1 or CYP1A2 or CYP4B1 or CYP2U1 or CYP3A4 or CYP3A7 or CYP2S1 or CYP4F11 or CYP4Z1 or CYP4F12 or CYP4X1 or CYP4F8 or CYP2B6 or CYP2F1 or CYP2A13 or CYP2A7 or CYP2A6 | -
HMR_0945 | 5,6-EET + H2O => 5,6-DHET | cytosol | 3.3.2.9, 3.3.2.10 | EPHX2 or EPHX1 | -
HMR_0943 | arachidonate + FADH2 + O2 => 5,6-EET + FAD + H2O | cytosol | 1.14.14.1 | CYP3A43 or CYP2D6 or CYP3A5 or CYP2C18 or CYP2E1 or CYP2J2 or CYP19A1 or CYP1B1 or CYP2C9 or CYP2C8 or CYP1A1 or CYP1A2 or CYP4B1 or CYP2U1 or CYP3A4 or CYP3A7 or CYP2S1 or CYP4F11 or CYP4Z1 or CYP4F12 or CYP4X1 or CYP4F8 or CYP2B6 or CYP2F1 or CYP2A13 or CYP2A7 or CYP2A6 | 8651708
HMR_0944 | arachidonate + FADH2 + O2 => 5,6-EET + FAD + H2O | endoplasmic reticulum | 1.14.14.1 | CYP3A43 or CYP2D6 or CYP3A5 or CYP2C18 or CYP2E1 or CYP2J2 or CYP19A1 or CYP1B1 or CYP2C9 or CYP2C8 or CYP1A1 or CYP1A2 or CYP4B1 or CYP2U1 or CYP3A4 or CYP3A7 or CYP2S1 or CYP4F11 or CYP4Z1 or CYP4F12 or CYP4X1 or CYP4F8 or CYP2B6 or CYP2F1 or CYP2A13 or CYP2A7 or CYP2A6 | 8651708
HMR_0946: Unspecific Monooxygenase | arachidonate + H+ + NADPH + O2 => 8,9-EET + H2O + NADP+ | cytosol | 1.14.14.1 | CYP3A43 or CYP2D6 or CYP3A5 or CYP2C18 or CYP2E1 or CYP2J2 or CYP19A1 or CYP1B1 or CYP2C9 or CYP2C8 or CYP1A1 or CYP1A2 or CYP4B1 or CYP2U1 or CYP3A4 or CYP3A7 or CYP2S1 or CYP4F11 or CYP4Z1 or CYP4F12 or CYP4X1 or CYP4F8 or CYP2B6 or CYP2F1 or CYP2A13 or CYP2A7 or CYP2A6 | -
HMR_0949 | 8,9-EET + H2O => 8,9-DHET | cytosol | 3.3.2.9, 3.3.2.10 | EPHX2 or EPHX1 | -
HMR_0947 | arachidonate + FADH2 + O2 => 8,9-EET + FAD + H2O | cytosol | 1.14.14.1 | CYP3A43 or CYP2D6 or CYP3A5 or CYP2C18 or CYP2E1 or CYP2J2 or CYP19A1 or CYP1B1 or CYP2C9 or CYP2C8 or CYP1A1 or CYP1A2 or CYP4B1 or CYP2U1 or CYP3A4 or CYP3A7 or CYP2S1 or CYP4F11 or CYP4Z1 or CYP4F12 or CYP4X1 or CYP4F8 or CYP2B6 or CYP2F1 or CYP2A13 or CYP2A7 or CYP2A6 | 8651708
HMR_0948 | arachidonate + FADH2 + O2 => 8,9-EET + FAD + H2O | endoplasmic reticulum | 1.14.14.1 | CYP3A43 or CYP2D6 or CYP3A5 or CYP2C18 or CYP2E1 or CYP2J2 or CYP19A1 or CYP1B1 or CYP2C9 or CYP2C8 or CYP1A1 or CYP1A2 or CYP4B1 or CYP2U1 or CYP3A4 or CYP3A7 or CYP2S1 or CYP4F11 or CYP4Z1 or CYP4F12 or CYP4X1 or CYP4F8 or CYP2B6 or CYP2F1 or CYP2A13 or CYP2A7 or CYP2A6 | 8651708
HMR_0950: HMR 0950 | arachidonate + H+ + NADPH + O2 => 11,12-EET + H2O + NADP+ | cytosol | 1.14.14.1 | CYP3A43 or CYP2D6 or CYP3A5 or CYP2C18 or CYP2E1 or CYP2J2 or CYP19A1 or CYP1B1 or CYP2C9 or CYP2C8 or CYP1A1 or CYP1A2 or CYP4B1 or CYP2U1 or CYP3A4 or CYP3A7 or CYP2S1 or CYP4F11 or CYP4Z1 or CYP4F12 or CYP4X1 or CYP4F8 or CYP2B6 or CYP2F1 or CYP2A13 or CYP2A7 or CYP2A6 | -
HMR_0953 | 11,12-EET + H2O => 11,12-DHET | cytosol | 3.3.2.9, 3.3.2.10 | EPHX2 or EPHX1 | -
HMR_1065 | 11,12-EET + ATP + CoA + H+ + 2 H2O + NAD+ + O2 => 9,10-epoxy-(6Z,12Z)-octadecadienoic acid + acetyl-CoA + AMP + H2O2 + NADH + PPi | cytosol | 1.1.1.35, 1.3.3.6, 2.3.1.154, 2.3.1.16, 3.1.2.2, 4.2.1.17, 5.1.99.4, 6.2.1.- | ACAA1 or HSD17B10 or HADHA or ACOX3 or ACOT7 or ACOT8 or ACOT2 or ECHS1 or SLC27A1 or HSD17B4 or BAAT or HADHB or HADH or SLC27A2 or SLC27A3 or AASDH or ACOX1 or ACSF2 or SLC27A4 or ACAA2 or ACSF3 or ACOT4 or ACOT1 or AMACR | -
HMR_1066 | 9,10-epoxy-(6Z,12Z)-octadecadienoic acid + ATP + CoA + 2 H2O + NAD+ + O2 => 7,8-epoxy-(4Z,10Z)-hexadecadienoic acid + acetyl-CoA + AMP + H+ + H2O2 + NADH + PPi | cytosol | 1.1.1.35, 1.3.3.6, 2.3.1.154, 2.3.1.16, 3.1.2.2, 4.2.1.17, 5.1.99.4, 6.2.1.- | ACAA1 or HSD17B10 or HADHA or ACOX3 or ACOT7 or ACOT8 or ACOT2 or ECHS1 or SLC27A1 or HSD17B4 or BAAT or HADHB or HADH or SLC27A2 or SLC27A3 or AASDH or ACOX1 or ACSF2 or SLC27A4 or ACAA2 or ACSF3 or ACOT4 or ACOT1 or AMACR | -
HMR_1067 | 7,8-epoxy-(4Z,10Z)-hexadecadienoic acid + ATP + CoA + H+ + 2 H2O + NAD+ + O2 => 5,6-epoxy-(8Z)-tetradecenoic acid + acetyl-CoA + AMP + H2O2 + NADH + PPi | cytosol | 1.1.1.35, 1.3.3.6, 2.3.1.154, 2.3.1.16, 3.1.2.2, 4.2.1.17, 5.1.99.4, 6.2.1.- | ACAA1 or HSD17B10 or HADHA or ACOX3 or ACOT7 or ACOT8 or ACOT2 or ECHS1 or SLC27A1 or HSD17B4 or BAAT or HADHB or HADH or SLC27A2 or SLC27A3 or AASDH or ACOX1 or ACSF2 or SLC27A4 or ACAA2 or ACSF3 or ACOT4 or ACOT1 or AMACR | -
HMR_0951 | arachidonate + FADH2 + O2 => 11,12-EET + FAD + H2O | cytosol | 1.14.14.1 | CYP3A43 or CYP2D6 or CYP3A5 or CYP2C18 or CYP2E1 or CYP2J2 or CYP19A1 or CYP1B1 or CYP2C9 or CYP2C8 or CYP1A1 or CYP1A2 or CYP4B1 or CYP2U1 or CYP3A4 or CYP3A7 or CYP2S1 or CYP4F11 or CYP4Z1 or CYP4F12 or CYP4X1 or CYP4F8 or CYP2B6 or CYP2F1 or CYP2A13 or CYP2A7 or CYP2A6 | 8651708
HMR_0954: HMR 0954 | arachidonate + H+ + NADPH + O2 => 14,15-EET + H2O + NADP+ | cytosol | 1.14.14.1 | CYP3A43 or CYP2D6 or CYP3A5 or CYP2C18 or CYP2E1 or CYP2J2 or CYP19A1 or CYP1B1 or CYP2C9 or CYP2C8 or CYP1A1 or CYP1A2 or CYP4B1 or CYP2U1 or CYP3A4 or CYP3A7 or CYP2S1 or CYP4F11 or CYP4Z1 or CYP4F12 or CYP4X1 or CYP4F8 or CYP2B6 or CYP2F1 or CYP2A13 or CYP2A7 or CYP2A6 | -
HMR_0957 | 14,15-EET + H2O => 14,15-DHET | cytosol | 3.3.2.9, 3.3.2.10 | EPHX2 or EPHX1 | -
HMR_1068 | 14,15-EET + ATP + CoA + H+ + 2 H2O + NAD+ + O2 => 12,13-epoxy-(6Z,9Z)-octadecadienoic acid + acetyl-CoA + AMP + H2O2 + NADH + PPi | cytosol | 1.1.1.35, 1.3.3.6, 2.3.1.154, 2.3.1.16, 3.1.2.2, 4.2.1.17, 5.1.99.4, 6.2.1.- | ACAA1 or HSD17B10 or HADHA or ACOX3 or ACOT7 or ACOT8 or ACOT2 or ECHS1 or SLC27A1 or HSD17B4 or BAAT or HADHB or HADH or SLC27A2 or SLC27A3 or AASDH or ACOX1 or ACSF2 or SLC27A4 or ACAA2 or ACSF3 or ACOT4 or ACOT1 or AMACR | -
HMR_1069 | 12,13-epoxy-(6Z,9Z)-octadecadienoic acid + ATP + CoA + 2 H2O + NAD+ + O2 => 10,11-epoxy-(4Z,7Z)-hexadecadienoic acid + acetyl-CoA + AMP + 2 H+ + H2O2 + NADH + PPi | cytosol | 1.1.1.35, 1.3.3.6, 2.3.1.154, 2.3.1.16, 3.1.2.2, 4.2.1.17, 5.1.99.4, 6.2.1.- | ACAA1 or HSD17B10 or HADHA or ACOX3 or ACOT7 or ACOT8 or ACOT2 or ECHS1 or SLC27A1 or HSD17B4 or BAAT or HADHB or HADH or SLC27A2 or SLC27A3 or AASDH or ACOX1 or ACSF2 or SLC27A4 or ACAA2 or ACSF3 or ACOT4 or ACOT1 or AMACR | -
HMR_1070 | 10,11-epoxy-(4Z,7Z)-hexadecadienoic acid + ATP + CoA + H+ + 2 H2O + NAD+ + O2 => 8,9-epoxy-(5Z)-tetradecenoic acid + acetyl-CoA + AMP + H2O2 + NADH + PPi | cytosol | 1.1.1.35, 1.3.3.6, 2.3.1.154, 2.3.1.16, 3.1.2.2, 4.2.1.17, 5.1.99.4, 6.2.1.- | ACAA1 or HSD17B10 or HADHA or ACOX3 or ACOT7 or ACOT8 or ACOT2 or ECHS1 or SLC27A1 or HSD17B4 or BAAT or HADHB or HADH or SLC27A2 or SLC27A3 or AASDH or ACOX1 or ACSF2 or SLC27A4 or ACAA2 or ACSF3 or ACOT4 or ACOT1 or AMACR | -
HMR_0955 | arachidonate + FADH2 + O2 => 14,15-EET + FAD + H2O | cytosol | 1.14.14.1 | CYP3A43 or CYP2D6 or CYP3A5 or CYP2C18 or CYP2E1 or CYP2J2 or CYP19A1 or CYP1B1 or CYP2C9 or CYP2C8 or CYP1A1 or CYP1A2 or CYP4B1 or CYP2U1 or CYP3A4 or CYP3A7 or CYP2S1 or CYP4F11 or CYP4Z1 or CYP4F12 or CYP4X1 or CYP4F8 or CYP2B6 or CYP2F1 or CYP2A13 or CYP2A7 or CYP2A6 | 8651708
HMR_0956 | arachidonate + FADH2 + O2 => 14,15-EET + FAD + H2O | endoplasmic reticulum | 1.14.14.1 | CYP3A43 or CYP2D6 or CYP3A5 or CYP2C18 or CYP2E1 or CYP2J2 or CYP19A1 or CYP1B1 or CYP2C9 or CYP2C8 or CYP1A1 or CYP1A2 or CYP4B1 or CYP2U1 or CYP3A4 or CYP3A7 or CYP2S1 or CYP4F11 or CYP4Z1 or CYP4F12 or CYP4X1 or CYP4F8 or CYP2B6 or CYP2F1 or CYP2A13 or CYP2A7 or CYP2A6 | 8651708
HMR_0958 | arachidonate + O2 => 5(S)-HPETE | cytosol | 1.13.11.34 | ALOX5 | 3118366, 3164719, 3006030
HMR_0959 | 5(S)-HPETE => H2O + leukotriene A4 | cytosol | 1.13.11.34 | ALOX5 | 3164719, 3118366, 3006030
HMR_0960: Glutathione Peroxidase | 5(S)-HPETE + 2 GSH => 5(S)-HETE + GSSG + H2O | cytosol | 1.11.1.9 | GPX7 or PRDX6 or GPX8 or GPX4 or GPX2 or GPX6 or GPX3 or GPX5 or GPX1 | -
HMR_0961 | 5(S)-HETE + 2 H+ + O2 => H2O + leukotriene B4 | cytosol | 1.13.11.31 | ALOX12 | 1326548, 7929234
RE3470C: Carbonyl Reductase (NADPH) | leukotriene B4 + NADP+ <=> 5-oxo-12-HETE + H+ + NADPH | cytosol | 1.1.1.184 | CBR1 or CBR3 | 1326548, 7929234
HMR_0979: HMR 0979 | 5-oxo-12-HETE <=> 5-oxo-6-trans-LTB4 | cytosol | - | - | 1326548, 7929234
HMR_0980: Carbonyl Reductase (NADPH) | 5,12-DiHETE + NADP+ <=> 5-oxo-12-HETE + H+ + NADPH | cytosol | 1.1.1.184 | DHRS4 or CBR1 or CBR3 | 7929234, 1326548
HMR_0969 | 5(S)-HETE + H+ + NADPH + O2 => 20-hydroxy-5S-HETE + H2O + NADP+ | cytosol | 1.14.13.30 | CYP4F11 or CYP4F22 or CYP4F2 or CYP4F8 or CYP4F3 | 7929234, 1326548
HMR_0971 | 5(S)-HETE + 2 H+ + O2 => 5,15-DiHETE + H2O | cytosol | 1.13.11.34 | ALOX5 | 1326548, 7929234
HMR_0973 | 5(S)-HETE + NADP+ <=> 5-oxo-ETE + H+ + NADPH | cytosol | 1.1.1.184 | DHRS4 or CBR1 or CBR3 | 1326548, 7929234
HMR_0976 | 5-oxo-ETE + 2 H+ + O2 => 5-oxo-12-HETE + H2O | cytosol | 1.13.11.31 | ALOX12 | 7929234, 1326548
RE3526C: Arachidonate 12-Lipoxygenase | 2 5-oxo-ETE + O2 => 2 5-oxo-12-HETE | cytosol | 1.13.11.31 | ALOX12 | 1326548, 7929234
HMR_0963: Glutathione Peroxidase | 5(S)-HPETE + 2 GSH => 5(S)-HETE + GSSG + H2O | mitochondria | 1.11.1.9 | GPX7 or PRDX6 or GPX8 or GPX4 or GPX2 or GPX6 or GPX3 or GPX5 or GPX1 | -
HMR_0964 | 5(S)-HETE + 2 H+ + O2 => H2O + leukotriene B4 | mitochondria | 1.13.11.31 | ALOX12 | 1326548, 7929234
RE3470M: Carbonyl Reductase (NADPH) | leukotriene B4 + NADP+ <=> H+ + NADPH + 5-oxo-12-HETE | mitochondria | 1.1.1.184 | DHRS4 | 1326548, 7929234
RE3476M: Carbonyl Reductase (NADPH) | 5(S)-HETE + NADP+ <=> H+ + NADPH + 5-oxo-ETE | mitochondria | 1.1.1.184 | DHRS4 | 1326548, 7929234
HMR_0967 | 5(S)-HETE + 2 H+ + O2 => H2O + leukotriene B4 | endoplasmic reticulum | 1.13.11.31 | ALOX12 | 1326548, 7929234
HMR_0981: Leukotriene-B4 20-Monooxygenase | 5,12-DiHETE + H+ + NADPH + O2 => 5,12,20-TriHETE + H2O + NADP+ | cytosol | 1.14.13.30 | CYP4F11 or CYP4F22 or CYP4F2 or CYP4F8 or CYP4F3 | 9837935, 2377602, 10224163
HMR_0983 | arachidonate + O2 => 15(S)-HPETE | cytosol | 1.13.11.33 | ALOX15 or ALOX15B | -
HMR_0991 | 15(S)-HPETE <=> 15H-11,12-EETA | cytosol | 1.14.14.1 | CYP3A43 or CYP2D6 or CYP3A5 or CYP2C18 or CYP2E1 or CYP2J2 or CYP19A1 or CYP1B1 or CYP2C9 or CYP2C8 or CYP1A1 or CYP1A2 or CYP4B1 or CYP2U1 or CYP3A4 or CYP3A7 or CYP2S1 or CYP4F11 or CYP4Z1 or CYP4F12 or CYP4X1 or CYP4F8 or CYP2B6 or CYP2F1 or CYP2A13 or CYP2A7 or CYP2A6 | -
HMR_0992 | 11,12,15-THETA <=> 15H-11,12-EETA + H2O | cytosol | 1.14.14.1 | CYP3A43 or CYP2D6 or CYP3A5 or CYP2C18 or CYP2E1 or CYP2J2 or CYP19A1 or CYP1B1 or CYP2C9 or CYP2C8 or CYP1A1 or CYP1A2 or CYP4B1 or CYP2U1 or CYP3A4 or CYP3A7 or CYP2S1 or CYP4F11 or CYP4Z1 or CYP4F12 or CYP4X1 or CYP4F8 or CYP2B6 or CYP2F1 or CYP2A13 or CYP2A7 or CYP2A6 | -
HMR_0993 | 11h-14,15-EETA <=> 15(S)-HPETE | cytosol | 1.14.14.1 | CYP3A43 or CYP2D6 or CYP3A5 or CYP2C18 or CYP2E1 or CYP2J2 or CYP19A1 or CYP1B1 or CYP2C9 or CYP2C8 or CYP1A1 or CYP1A2 or CYP4B1 or CYP2U1 or CYP3A4 or CYP3A7 or CYP2S1 or CYP4F11 or CYP4Z1 or CYP4F12 or CYP4X1 or CYP4F8 or CYP2B6 or CYP2F1 or CYP2A13 or CYP2A7 or CYP2A6 | -
HMR_1010 | 14,15-DiHETE <=> 15(S)-HPETE | cytosol | 1.13.11.31 | ALOX12 | 10224163
HMR_1015 | 15(S)-HPETE + O2 => 5,6-epoxytetraene + H2O2 | cytosol | 1.13.11.34 | ALOX5 | 9870464, 11323741
HMR_1020 | 5,6-epoxytetraene + H2O <=> lipoxin B4 | cytosol | 3.3.2.9, 3.3.2.10 | EPHX2 or EPHX1 | 11323741, 9870464
HMR_1025 | 5,6-epoxytetraene + H2O <=> lipoxin A4 | cytosol | 3.3.2.9, 3.3.2.10 | EPHX2 or EPHX1 | 9870464, 11323741
HMR_0985: Arachidonate 15-Lipoxygenase | arachidonate + O2 => 15(S)-HPETE | nucleus | 1.13.11.33 | ALOX15 or ALOX15B | -
HMR_1011 | 14,15-DiHETE <=> 15(S)-HPETE | nucleus | 1.13.11.31 | ALOX12 | 10224163
HMR_1016 | 15(S)-HPETE + O2 => 5,6-epoxytetraene + H2O2 | nucleus | 1.13.11.34 | ALOX5 | 9870464, 11323741
HMR_1021 | 5,6-epoxytetraene + H2O <=> lipoxin B4 | nucleus | 3.3.2.9, 3.3.2.10 | EPHX2 or EPHX1 | 11323741, 9870464
HMR_1026 | 5,6-epoxytetraene + H2O <=> lipoxin A4 | nucleus | 3.3.2.9, 3.3.2.10 | EPHX2 or EPHX1 | 9870464, 11323741
HMR_0986: Arachidonate 15-Lipoxygenase | arachidonate + O2 => 15(S)-HPETE | endoplasmic reticulum | 1.13.11.33 | ALOX15 or ALOX15B | -
HMR_1017 | 15(S)-HPETE + O2 => 5,6-epoxytetraene + H2O2 | endoplasmic reticulum | 1.13.11.34 | ALOX5 | 9870464, 11323741
HMR_1022 | 5,6-epoxytetraene + H2O <=> lipoxin B4 | endoplasmic reticulum | 3.3.2.9, 3.3.2.10 | EPHX2 or EPHX1 | 11323741, 9870464
HMR_1027 | 5,6-epoxytetraene + H2O <=> lipoxin A4 | endoplasmic reticulum | 3.3.2.9, 3.3.2.10 | EPHX2 or EPHX1 | 9870464, 11323741
HMR_0994 | 11,14,15-THETA <=> 11h-14,15-EETA + H2O | cytosol | 1.14.14.1 | CYP3A43 or CYP2D6 or CYP3A5 or CYP2C18 or CYP2E1 or CYP2J2 or CYP19A1 or CYP1B1 or CYP2C9 or CYP2C8 or CYP1A1 or CYP1A2 or CYP4B1 or CYP2U1 or CYP3A4 or CYP3A7 or CYP2S1 or CYP4F11 or CYP4Z1 or CYP4F12 or CYP4X1 or CYP4F8 or CYP2B6 or CYP2F1 or CYP2A13 or CYP2A7 or CYP2A6 | -
HMR_0995 | arachidonate + H+ + NADPH + O2 => 15(R)-HETE + H2O + NADP+ | cytosol | 1.14.99.1 | PTGS2 or PTGS1 | -
HMR_0998 | 15(R)-HETE + O2 => (5S,6S)-epoxy-(15R)-hydroxy-ETE + H2O | cytosol | 1.13.11.34 | ALOX5 | 11323741, 9870464
HMR_1002 | (5S,6S)-epoxy-(15R)-hydroxy-ETE + H2O <=> 15-epi-lipoxin A4 | cytosol | 3.3.2.9, 3.3.2.10 | EPHX2 or EPHX1 | 11323741, 9870464
HMR_1006 | (5S,6S)-epoxy-(15R)-hydroxy-ETE + H2O <=> 15-epi-lipoxin B4 | cytosol | 3.3.2.9, 3.3.2.10 | EPHX2 or EPHX1 | 11323741, 9870464
HMR_0997 | arachidonate + H+ + NADPH + O2 => 15(R)-HETE + H2O + NADP+ | endoplasmic reticulum | 1.14.99.1 | PTGS2 or PTGS1 | -
HMR_1000 | 15(R)-HETE + O2 => (5S,6S)-epoxy-(15R)-hydroxy-ETE + H2O | endoplasmic reticulum | 1.13.11.34 | ALOX5 | 11323741, 9870464
HMR_1004 | (5S,6S)-epoxy-(15R)-hydroxy-ETE + H2O <=> 15-epi-lipoxin A4 | endoplasmic reticulum | 3.3.2.9, 3.3.2.10 | EPHX2 or EPHX1 | 11323741, 9870464
HMR_1008 | (5S,6S)-epoxy-(15R)-hydroxy-ETE + H2O <=> 15-epi-lipoxin B4 | endoplasmic reticulum | 3.3.2.9, 3.3.2.10 | EPHX2 or EPHX1 | 11323741, 9870464
HMR_1013 | 14,15-DiHETE + 2 H+ + O2 => H2O + lipoxin B4 | cytosol | 1.13.11.34 | ALOX5 | 9870464, 11323741
HMR_1014 | 14,15-DiHETE + 2 H+ + O2 => H2O + lipoxin B4 | nucleus | 1.13.11.34 | ALOX5 | 9870464, 11323741
HMR_1029 | arachidonate + O2 => 12(S)-HPETE | cytosol | 1.13.11.31 | ALOX12 | -
HMR_1037: Arachidonate 12-Lipoxygenase | 12(S)-HPETE + 2 GSH => 12(S)-HETE + GSSG + H2O | cytosol | 1.13.11.31 | ALOX12 | -
HMR_1071 | 12(S)-HETE + H+ + NADPH + O2 => 12,20-diHETE + H2O + NADP+ | cytosol | 1.14.13.30 | CYP4F11 or CYP4F22 or CYP4F2 or CYP4F8 or CYP4F3 | 3040745
HMR_1073 | 12(S)-HETE + 2 H+ + O2 => 11,12-dihydroxy-(5E,7E,9E,14Z)-eicosatetraenoate + H2O | cytosol | 1.13.11.31 | ALOX12 | -
HMR_1074 | 12(S)-HETE + H+ + NADH <=> 12-hetre + NAD+ | cytosol | 1.3.1.- | PTGR1 or HSD17B12 or TECRL | -
HMR_1075 | 12(S)-HETE + 2 H+ + O2 => H2O + leukotriene B4 | cytosol | 1.13.11.34 | ALOX5 | 9837935, 2377602, 10224163
HMR_1043 | 12(S)-HPETE <=> hepoxilin A3 | cytosol | 1.11.1.9 | GPX7 or PRDX6 or GPX8 or GPX4 or GPX2 or GPX6 or GPX3 or GPX5 or GPX1 | 9837935, 3942774, 2377602, 10224163
HMR_1050 | GSH + hepoxilin A3 <=> hepoxilin A3-c | cytosol | 2.5.1.18 | MGST1 or GSTO2 or GSTP1 or MGST2 or GSTT2 or GSTZ1 or GSTT2B or GSTM1 or GSTM5 or GSTM3 or MGST3 or PTGES or GSTO1 or HPGDS or GSTM4 or GSTA4 or GSTA3 or GSTA5 or GSTK1 or GSTM2 or GSTA1 or GSTA2 | 9755286
HMR_1055 | H2O + hepoxilin A3 <=> trioxilin A3 | cytosol | 3.3.2.9, 3.3.2.10 | EPHX2 or EPHX1 | 3942774
HMR_1059 | H+ + hepoxilin A3 + NADPH + O2 => 20-OH-hepoxilin A3 + H2O + NADP+ | cytosol | 1.14.13.30 | CYP4F11 or CYP4F22 or CYP4F2 or CYP4F8 or CYP4F3 | 9837935, 2377602, 10224163
HMR_1030: Arachidonate:Oxygen 12-Oxidoreductase | arachidonate + O2 => 12(S)-HPETE | extracellular | 1.13.11.31 | ALOX12 | -
HMR_1045 | 12(S)-HPETE <=> hepoxilin A3 | extracellular | 1.11.1.9 | GPX7 or PRDX6 or GPX8 or GPX4 or GPX2 or GPX6 or GPX3 or GPX5 or GPX1 | 9837935, 3942774, 2377602, 10224163
HMR_1033: Arachidonate:Oxygen 12-Oxidoreductase | arachidonate + O2 => 12(S)-HPETE | endoplasmic reticulum | 1.13.11.31 | ALOX12 | -
HMR_1039: Arachidonate 12-Lipoxygenase | 12(S)-HPETE + 2 GSH => 12(S)-HETE + GSSG + H2O | endoplasmic reticulum | 1.13.11.31 | ALOX12 | -
HMR_1072 | 12(S)-HETE + H+ + NADPH + O2 => 12,20-diHETE + H2O + NADP+ | endoplasmic reticulum | 1.14.13.30 | CYP4F11 or CYP4F22 or CYP4F2 or CYP4F8 or CYP4F3 | 3040745
HMR_1077: Arachidonate 5-Lipoxygenase | 12(S)-HETE + 2 H+ + O2 => H2O + leukotriene B4 | endoplasmic reticulum | 1.13.11.34 | ALOX5 | 9837935, 2377602, 10224163
HMR_1049 | 12(S)-HPETE <=> hepoxilin A3 | endoplasmic reticulum | 1.11.1.9 | GPX7 or PRDX6 or GPX8 or GPX4 or GPX2 or GPX6 or GPX3 or GPX5 or GPX1 | 9837935, 3942774, 2377602, 10224163
HMR_1057 | H2O + hepoxilin A3 <=> trioxilin A3 | endoplasmic reticulum | 3.3.2.9, 3.3.2.10 | EPHX2 or EPHX1 | 3942774
HMR_1061 | H+ + hepoxilin A3 + NADPH + O2 => 20-OH-hepoxilin A3 + H2O + NADP+ | endoplasmic reticulum | 1.14.13.30 | CYP4F11 or CYP4F22 or CYP4F2 or CYP4F8 or CYP4F3 | 9837935, 2377602, 10224163
HMR_1062 | arachidonate + O2 => 8(S)-HPETE | cytosol | 1.13.11.31 | ALOX12 | -
HMR_1063 | 8(S)-HPETE + 2 GSH => 8(S)-HETE + GSSG + H2O | cytosol | 1.13.11.31 | ALOX12 | -
HMR_1064 | arachidonate + O2 => (11R)-HPETE | cytosol | 1.13.11.31 | ALOX12 | -
HMR_3015 | arachidonyl-CoA + H2O => arachidonate + CoA + H+ | peroxisome | 3.1.2.2, 3.1.2.22 | ACOT7 or ACOT2 or PPT1 or BAAT or ACOT4 or ACOT1 or ACOT6 or PPT2 or EGFL8 | 10092594, 6151837
HMR_0987: Arachidonate 15-Lipoxygenase | arachidonate + O2 => 15(S)-HPETE | peroxisome | 1.13.11.33 | ALOX15 or ALOX15B | -
HMR_1018 | 15(S)-HPETE + O2 => 5,6-epoxytetraene + H2O2 | peroxisome | 1.13.11.34 | ALOX5 | 9870464, 11323741
HMR_1023 | 5,6-epoxytetraene + H2O <=> lipoxin B4 | peroxisome | 3.3.2.9, 3.3.2.10 | EPHX2 or EPHX1 | 11323741, 9870464
HMR_1028 | 5,6-epoxytetraene + H2O <=> lipoxin A4 | peroxisome | 3.3.2.9, 3.3.2.10 | EPHX2 or EPHX1 | 9870464, 11323741
HMR_0996 | arachidonate + H+ + NADPH + O2 => 15(R)-HETE + H2O + NADP+ | peroxisome | 1.14.99.1 | PTGS2 or PTGS1 | -
HMR_0999 | 15(R)-HETE + O2 => (5S,6S)-epoxy-(15R)-hydroxy-ETE + H2O | peroxisome | 1.13.11.34 | ALOX5 | 11323741, 9870464
HMR_1003 | (5S,6S)-epoxy-(15R)-hydroxy-ETE + H2O <=> 15-epi-lipoxin A4 | peroxisome | 3.3.2.9, 3.3.2.10 | EPHX2 or EPHX1 | 11323741, 9870464
HMR_1007 | (5S,6S)-epoxy-(15R)-hydroxy-ETE + H2O <=> 15-epi-lipoxin B4 | peroxisome | 3.3.2.9, 3.3.2.10 | EPHX2 or EPHX1 | 11323741, 9870464
HMR_1034 | arachidonate + O2 => 12(S)-HPETE | peroxisome | 1.13.11.31 | ALOX12 | -
HMR_1048 | 12(S)-HPETE <=> hepoxilin A3 | peroxisome | 1.11.1.9 | GPX7 or PRDX6 or GPX8 or GPX4 or GPX2 or GPX6 or GPX3 or GPX5 or GPX1 | 9837935, 3942774, 2377602, 10224163
HMR_1054 | GSH + hepoxilin A3 <=> hepoxilin A3-c | peroxisome | 2.5.1.18 | MGST1 or GSTO2 or GSTP1 or MGST2 or GSTT2 or GSTZ1 or GSTT2B or GSTM1 or GSTM5 or GSTM3 or MGST3 or PTGES or GSTO1 or HPGDS or GSTM4 or GSTA4 or GSTA3 or GSTA5 or GSTK1 or GSTM2 or GSTA1 or GSTA2 | 9755286
HMR_1058 | H2O + hepoxilin A3 <=> trioxilin A3 | peroxisome | 3.3.2.9, 3.3.2.10 | EPHX2 or EPHX1 | 3942774